# Phenylalanine, tyrosine and tryptophan biosynthesis - Arthrobacter sp. 7749
KEGG pathway artq00400
Organism: Arthrobacter sp. 7749 (Prokaryotes > Bacteria > Actinomycetota > Arthrobacter)
Projected from a reference pathway through KEGG orthologs, so not all of it need apply to this organism.
Class: Metabolism > Amino acid metabolism

Shikimate pathway, phosphoenolpyruvate + erythrose-4P => chorismate (module M00022, complete in this genome):
Step 1: Phosphoenolpyruvate + D-Erythrose 4-phosphate => 2-Dehydro-3-deoxy-D-arabino-heptonate 7-phosphate. Phosphoenolpyruvate + D-Erythrose 4-phosphate + H2O <=> 2-Dehydro-3-deoxy-D-arabino-heptonate 7-phosphate + Orthophosphate (R01826, EC 2.5.1.54). Catalysed by 3-deoxy-7-phosphoheptulonate synthase: CGQ24_05690, CGQ24_07295.
Step 2: 2-Dehydro-3-deoxy-D-arabino-heptonate 7-phosphate => 3-Dehydroquinate. 2-Dehydro-3-deoxy-D-arabino-heptonate 7-phosphate <=> 3-Dehydroquinate + Orthophosphate (R03083, EC 4.2.3.4). Catalysed by 3-dehydroquinate synthase: CGQ24_09730.
Step 3: 3-Dehydroquinate <=> 3-Dehydroshikimate. 3-Dehydroquinate <=> 3-Dehydroshikimate + H2O (R03084, EC 4.2.1.10). Catalysed by 3-dehydroquinate dehydratase II: aroQ (CGQ24_05550).
Step 4: 3-Dehydroshikimate <=> Shikimate. Shikimate + NADP+ <=> 3-Dehydroshikimate + NADPH + H+ (R02413, EC 1.1.1.25). Catalysed by shikimate dehydrogenase: CGQ24_17575.
Step 5: Shikimate => Shikimate 3-phosphate. ATP + Shikimate <=> ADP + Shikimate 3-phosphate (R02412, EC 2.7.1.71). Catalysed by shikimate kinase: CGQ24_09725.
Step 6: Shikimate 3-phosphate <=> 5-O-(1-Carboxyvinyl)-3-phosphoshikimate. Phosphoenolpyruvate + Shikimate 3-phosphate <=> Orthophosphate + 5-O-(1-Carboxyvinyl)-3-phosphoshikimate (R03460, EC 2.5.1.19). Catalysed by 3-phosphoshikimate 1-carboxyvinyltransferase: aroA (CGQ24_12710).
Step 7: 5-O-(1-Carboxyvinyl)-3-phosphoshikimate => Chorismate. 5-O-(1-Carboxyvinyl)-3-phosphoshikimate <=> Chorismate + Orthophosphate (R01714, EC 4.2.3.5). Catalysed by chorismate synthase: CGQ24_09720.

Tryptophan biosynthesis, chorismate => tryptophan (module M00023, partly present):
Step 1: Chorismate => Anthranilate. Chorismate + Ammonia <=> Anthranilate + Pyruvate + H2O (R00985, EC 4.1.3.27). Catalysed by anthranilate synthase component I: CGQ24_08640. Alternatively: Chorismate + L-Glutamine <=> Anthranilate + Pyruvate + L-Glutamate (R00986, EC 4.1.3.27). Catalysed by anthranilate synthase component I: CGQ24_08640.
Step 2: Anthranilate <=> N-(5-Phospho-D-ribosyl)anthranilate. N-(5-Phospho-D-ribosyl)anthranilate + Diphosphate <=> Anthranilate + 5-Phospho-alpha-D-ribose 1-diphosphate (R01073, EC 2.4.2.18). Catalysed by anthranilate phosphoribosyltransferase: trpD (CGQ24_10305).
Step 3: N-(5-Phospho-D-ribosyl)anthranilate <=> 1-(2-Carboxyphenylamino)-1-deoxy-D-ribulose 5-phosphate (R03509, EC 5.3.1.24). Catalysed by phosphoribosylanthranilate isomerase: CGQ24_03325; phosphoribosyl isomerase A: CGQ24_13495.
Step 4: 1-(2-Carboxyphenylamino)-1-deoxy-D-ribulose 5-phosphate <=> Indoleglycerol phosphate. 1-(2-Carboxyphenylamino)-1-deoxy-D-ribulose 5-phosphate <=> Indoleglycerol phosphate + CO2 + H2O (R03508, EC 4.1.1.48). Catalysed by indole-3-glycerol phosphate synthase: CGQ24_08655.
Step 5: Indoleglycerol phosphate <=> L-Tryptophan. L-Serine + Indoleglycerol phosphate <=> L-Tryptophan + D-Glyceraldehyde 3-phosphate + H2O (R02722, EC 4.2.1.20). Catalysed by tryptophan synthase alpha chain: CGQ24_08665; tryptophan synthase beta chain: trpB (CGQ24_08660).

Phenylalanine biosynthesis, chorismate => phenylpyruvate => phenylalanine (module M00024, partly present):
Step 1: Chorismate <=> Prephenate (R01715, EC 5.4.99.5). Catalysed by chorismate mutase: CGQ24_07655.
Step 2: Prephenate => Phenylpyruvate. Prephenate <=> Phenylpyruvate + H2O + CO2 (R01373, EC 4.2.1.51, 4.2.1.91). Catalysed by cyclohexadienyl dehydratase: CGQ24_09865; prephenate dehydratase: CGQ24_00130.
Step 3: Phenylpyruvate <=> L-Phenylalanine. L-Phenylalanine + 2-Oxoglutarate <=> Phenylpyruvate + L-Glutamate (R00694, EC 2.6.1.1, 2.6.1.9). Catalysed by aspartate aminotransferase: CGQ24_06500; histidinol-phosphate aminotransferase: CGQ24_03295, CGQ24_13510, hisC (CGQ24_18450).

Tyrosine biosynthesis, chorismate => HPP => tyrosine (module M00025, partly present):
Step 1: Chorismate <=> Prephenate. Reaction R01715 (CGQ24_07655), as in step 1 of module M00024.
Step 2: Prephenate <=> 3-(4-Hydroxyphenyl)pyruvate. Prephenate + NAD+ <=> 3-(4-Hydroxyphenyl)pyruvate + CO2 + NADH + H+ (R01728, EC 1.3.1.12). Catalysed by prephenate dehydrogenase: CGQ24_07210.
Step 3: 3-(4-Hydroxyphenyl)pyruvate <=> L-Tyrosine. L-Tyrosine + 2-Oxoglutarate <=> 3-(4-Hydroxyphenyl)pyruvate + L-Glutamate (R00734, EC 2.6.1.1, 2.6.1.9). Catalysed by aspartate aminotransferase: CGQ24_06500; histidinol-phosphate aminotransferase: CGQ24_03295, CGQ24_13510, hisC.

Further reactions:
L-Arogenate => L-Phenylalanine. L-Arogenate <=> L-Phenylalanine + H2O + CO2 (R00691, EC 4.2.1.51, 4.2.1.91). Catalysed by cyclohexadienyl dehydratase: CGQ24_09865; prephenate dehydratase: CGQ24_00130.
3-Dehydroshikimate => 3,4-Dihydroxybenzoate. 3-Dehydroshikimate <=> 3,4-Dihydroxybenzoate + H2O (R01627, EC 4.2.1.118). Catalysed by 3-dehydroshikimate dehydratase: CGQ24_02765.
Shikimate <=> 3-Dehydroshikimate. Shikimate + NAD+ <=> 3-Dehydroshikimate + NADH + H+ (R06847, EC 1.1.1.24). Catalysed by quinate/shikimate dehydrogenase (NAD+): CGQ24_02760.
Indoleglycerol phosphate <=> Indole. Indoleglycerol phosphate <=> Indole + D-Glyceraldehyde 3-phosphate (R02340, EC 4.2.1.20). Catalysed by tryptophan synthase alpha chain: CGQ24_08665; tryptophan synthase beta chain: trpB.
Indole => L-Tryptophan. L-Serine + Indole <=> L-Tryptophan + H2O (R00674, EC 4.2.1.20). Catalysed by tryptophan synthase alpha chain: CGQ24_08665; tryptophan synthase beta chain: trpB.
Quinate <=> 3-Dehydroquinate. Quinate + NAD+ <=> 3-Dehydroquinate + NADH + H+ (R01872, EC 1.1.1.24). Catalysed by quinate/shikimate dehydrogenase (NAD+): CGQ24_02760.

Modules complete in this genome:
Shikimate pathway, phosphoenolpyruvate + erythrose-4P => chorismate (M00022)
